One subsystem of B_bin.3 (SizheQiu/OralMicroIX), a genome-scale metabolic model of an organism or community that the file does not name: 10 reactions and 2 genes.
The model file names no subsystems; reactions are grouped by the subsystem or pathway that their identifiers have in BiGG, VMH, KEGG or MetaCyc, so a group may be only a fragment of its pathway.

1. L-arginine transport via ABC system, EC 3.6.3.21
   L-Arginine [extracellular space] + ATP [cytosol] + H2O [cytosol] -> ADP [cytosol] + L-Arginine [cytosol] + H+ [cytosol] + Phosphate [cytosol]
   Genes: k141_493006_length_12315_cov_48_0000_10
   Rhea 29879, 29880; MetaNetX MNXR95952

2. L-asparagine transport via ABC system
   L-Asparagine [extracellular space] + ATP [cytosol] + H2O [cytosol] -> ADP [cytosol] + L-Asparagine [cytosol] + H+ [cytosol] + Phosphate [cytosol]
   Genes: k141_493006_length_12315_cov_48_0000_10
   MetaNetX MNXR96065

3. Glycine transport via ABC system
   ATP [cytosol] + Glycine [extracellular space] + H2O [cytosol] -> ADP [cytosol] + Glycine [cytosol] + H+ [cytosol] + Phosphate [cytosol]
   Genes: k141_493006_length_12315_cov_48_0000_10
   MetaNetX MNXR100367

4. L-lysine transport via ABC system, EC 3.6.3.21
   ATP [cytosol] + H2O [cytosol] + L-Lysine [extracellular space] -> ADP [cytosol] + H+ [cytosol] + L-Lysine [cytosol] + Phosphate [cytosol]
   Genes: k141_493006_length_12315_cov_48_0000_10
   Rhea 29887, 29888; MetaNetX MNXR101265

5. NAabc
   ATP [cytosol] + H2O [cytosol] + Sodium [extracellular space] -> ADP [cytosol] + H+ [cytosol] + Sodium [cytosol] + Phosphate [cytosol]
   Genes: k141_1427373_length_14675_cov_31_1213_1

6. PHEabc
   ATP [cytosol] + H2O [cytosol] + L-Phenylalanine [extracellular space] -> ADP [cytosol] + H+ [cytosol] + L-Phenylalanine [cytosol] + Phosphate [cytosol]
   Genes: k141_493006_length_12315_cov_48_0000_10

7. L-serine transport via ABC system
   ATP [cytosol] + H2O [cytosol] + L-Serine [extracellular space] -> ADP [cytosol] + H+ [cytosol] + Phosphate [cytosol] + L-Serine [cytosol]
   Genes: k141_493006_length_12315_cov_48_0000_10
   MetaNetX MNXR104351

8. L-threonine transport via ABC system
   ATP [cytosol] + H2O [cytosol] + L-Threonine [extracellular space] -> ADP [cytosol] + H+ [cytosol] + Phosphate [cytosol] + L-Threonine [cytosol]
   Genes: k141_493006_length_12315_cov_48_0000_10
   MetaNetX MNXR104849

9. TRPabc
   ATP [cytosol] + H2O [cytosol] + L-Tryptophan [extracellular space] -> ADP [cytosol] + H+ [cytosol] + Phosphate [cytosol] + L-Tryptophan [cytosol]
   Genes: k141_493006_length_12315_cov_48_0000_10

10. TYRabc
   ATP [cytosol] + H2O [cytosol] + L-Tyrosine [extracellular space] -> ADP [cytosol] + H+ [cytosol] + Phosphate [cytosol] + L-Tyrosine [cytosol]
   Genes: k141_493006_length_12315_cov_48_0000_10

Subsystem: ATP-driven transport